Glycerophospholipid metabolism in Pseudomonas putida NBRC 14164 (part 2 of 2)
Subsystem of AGORA2 Pseudomonas putida NBRC 14164, a genome-scale metabolic model of Pseudomonas putida NBRC 14164, version 2.01. It holds 180 reactions and 27 genes.
Reactions are grouped by the subsystem they have in other AGORA2 strains.

reaction | equation | compartment | EC | gene rule | PMID
PGPPAI17: anteisoheptadecanoyl-Phosphatidylglycerophosphate phosphohydrolase | H2O + Phosphatidylglycerophosphate (14-methyl-hexadecanoyl, anteiso-C17) => Phosphatidylglycerol (14-methyl-hexadecanoyl, anteiso-C17) + phosphate | cytoplasm | 3.1.3.27 | PP4_RS02860 | -
PSSAAI17: anteisoheptadecanoyl-CDPdiacylglycerol-serine O-phosphatidyltransferase | CDP-1,2-dianteisoheptadecanoylglycerol (14-methyl-hexadecanoyl, anteiso-C17) + L-serine => CMP + H+ + Phosphatidylserine (14-methyl-hexadecanoyl, anteiso-C17) | cytoplasm | 2.7.8.8 | pssA [PP4_RS23480] or pssA [PP4_RS10810] | -
PSDAI17: anteisoheptadecanoyl-phosphatidylserine decarboxylase | H+ + Phosphatidylserine (14-methyl-hexadecanoyl, anteiso-C17) => CO2 + Phosphatidylethanolamine (14-methyl-hexadecanoyl, anteiso-C17) | cytoplasm | 4.1.1.65 | asd [PP4_RS25075] | -
G3PATI14: isotetradecanoyl-glycerol-3-phosphate O-acyltransferase | Glycerol 3-phosphate + H+ + fa1coa,Iso-C14:0 CoA Isotetradecanoyl-CoA => 1-isotetradecanoyl-sn-glycerol 3-phosphate (12-methyl-tridecanoyl, iso-C14) + CoA | cytoplasm | 2.3.1.15 | plsB [PP4_RS21125] or (plsX [PP4_RS19515] and plsY [PP4_RS02150]) | -
ACOAAGPATI14: isotetradecanoyl-1-acylglycerol-3-phosphate O-acyltransferase | 1-isotetradecanoyl-sn-glycerol 3-phosphate (12-methyl-tridecanoyl, iso-C14) + fa1coa,Iso-C14:0 CoA Isotetradecanoyl-CoA => CoA + H+ + 1,2-diisotetradecanoyl-sn-glycerol 3-phosphate (12-methyl-tridecanoyl, iso-C14) | cytoplasm | 2.3.1.51 | PP4_RS00245 or PP4_RS19835 or PP4_RS04565 or PP4_RS03510 | -
DASYNI14: isotetradecanoyl-phosphatidate cytidylyltransferase | CTP + H+ + 1,2-diisotetradecanoyl-sn-glycerol 3-phosphate (12-methyl-tridecanoyl, iso-C14) => CDP-1,2-diisotetradecanoylglycerol (12-methyl-tridecanoyl, iso-C14) + Diphosphate | cytoplasm | 2.7.7.41 | PP4_RS21020 or PP4_RS03505 | -
PGSAI14: isotetradecanoyl-CDPdiacylglycerolsn-glycerol-3-phosphate 3-phosphatidyltransferase | CDP-1,2-diisotetradecanoylglycerol (12-methyl-tridecanoyl, iso-C14) + Glycerol 3-phosphate => CMP + H+ + Phosphatidylglycerophosphate (12-methyltridecanoyl, iso-C14) | cytoplasm | 2.7.8.5 | PP4_RS03530 or pgsA [PP4_RS08455] | -
PGPPI14: isotetradecanoyl-Phosphatidylglycerophosphate phosphohydrolase | H2O + Phosphatidylglycerophosphate (12-methyltridecanoyl, iso-C14) => Phosphatidylglycerol (12-methyltridecanoyl, iso-C14) + phosphate | cytoplasm | 3.1.3.27 | PP4_RS02860 | -
PSSAI14: isotetradecanoyl-CDPdiacylglycerol-serine O-phosphatidyltransferase | CDP-1,2-diisotetradecanoylglycerol (12-methyl-tridecanoyl, iso-C14) + L-serine => CMP + H+ + Phosphatidylserine (12-methyl-tridecanoyl, iso-C14) | cytoplasm | 2.7.8.8 | pssA [PP4_RS23480] or pssA [PP4_RS10810] | -
PSDI14: isotetradecanoyl-phosphatidylserine decarboxylase | H+ + Phosphatidylserine (12-methyl-tridecanoyl, iso-C14) => CO2 + Phosphatidylethanolamine (12-methyl-tridecanoyl, iso-C14) | cytoplasm | 4.1.1.65 | asd [PP4_RS25075] | -
G3PATI15: isopentadecanoyl-glycerol-3-phosphate O-acyltransferase | Glycerol 3-phosphate + H+ + fa3coa,Iso-C15:0 CoA Isopentadecanoyl-CoA => 1-isopentadecanoyl-sn-glycerol 3-phosphate (13-methyl-tetradecanoyl, iso-C15) + CoA | cytoplasm | 2.3.1.15 | plsB [PP4_RS21125] or (plsY [PP4_RS02150] and plsX [PP4_RS19515]) | -
ACOAAGPATI15: isopentadecanoyl-1-acylglycerol-3-phosphate O-acyltransferase | 1-isopentadecanoyl-sn-glycerol 3-phosphate (13-methyl-tetradecanoyl, iso-C15) + fa3coa,Iso-C15:0 CoA Isopentadecanoyl-CoA => CoA + H+ + 1,2-diisopentadecanoyl-sn-glycerol 3-phosphate (13-methyl-tetradecanoyl, iso-C15) | cytoplasm | 2.3.1.51 | PP4_RS00245 or PP4_RS19835 or PP4_RS04565 or PP4_RS03510 | -
DASYNI15: isopentadecanoyl-phosphatidate cytidylyltransferase | CTP + H+ + 1,2-diisopentadecanoyl-sn-glycerol 3-phosphate (13-methyl-tetradecanoyl, iso-C15) => CDP-1,2-diisopentadecanoylglycerol (13-methyl-tetradecanoyl, iso-C15) + Diphosphate | cytoplasm | 2.7.7.41 | PP4_RS03505 or PP4_RS21020 | -
PGSAI15: isopentadecanoyl-CDPdiacylglycerolsn-glycerol-3-phosphate 3-phosphatidyltransferase | CDP-1,2-diisopentadecanoylglycerol (13-methyl-tetradecanoyl, iso-C15) + Glycerol 3-phosphate => CMP + H+ + Phosphatidylglycerophosphate (13-methyltetradecanoyl, iso-C15) | cytoplasm | 2.7.8.5 | PP4_RS03530 or pgsA [PP4_RS08455] | -
PGPPI15: isopentadecanoyl-Phosphatidylglycerophosphate phosphohydrolase | H2O + Phosphatidylglycerophosphate (13-methyltetradecanoyl, iso-C15) => Phosphatidylglycerol (13-methyltetradecanoyl, iso-C15) + phosphate | cytoplasm | 3.1.3.27 | PP4_RS02860 | -
PSSAI15: isopentadecanoyl-CDPdiacylglycerol-serine O-phosphatidyltransferase | CDP-1,2-diisopentadecanoylglycerol (13-methyl-tetradecanoyl, iso-C15) + L-serine => CMP + H+ + Phosphatidylserine (13-methyl-tetradecanoyl, iso-C15) | cytoplasm | 2.7.8.8 | pssA [PP4_RS23480] or pssA [PP4_RS10810] | -
PSDI15: isopentadecanoyl-phosphatidylserine decarboxylase | H+ + Phosphatidylserine (13-methyl-tetradecanoyl, iso-C15) => CO2 + Phosphatidylethanolamine (13-methyl-tetradecanoyl, iso-C15) | cytoplasm | 4.1.1.65 | asd [PP4_RS25075] | -
G3PATI16: isohexadecanoyl-glycerol-3-phosphate O-acyltransferase | Glycerol 3-phosphate + H+ + fa6coa,Iso-C16:0 CoA Isohexadecanoyl-CoA => 1-isohexadecanoyl-sn-glycerol 3-phosphate (14-methyl-pentadecanoyl, iso-C16) + CoA | cytoplasm | 2.3.1.15 | plsB [PP4_RS21125] or (plsY [PP4_RS02150] and plsX [PP4_RS19515]) | -
ACOAAGPATI16: isohexadecanoyl-1-acylglycerol-3-phosphate O-acyltransferase | 1-isohexadecanoyl-sn-glycerol 3-phosphate (14-methyl-pentadecanoyl, iso-C16) + fa6coa,Iso-C16:0 CoA Isohexadecanoyl-CoA => CoA + H+ + 1,2-diisohexadecanoyl-sn-glycerol 3-phosphate (14-methyl-pentadecanoyl, iso-C16) | cytoplasm | 2.3.1.51 | PP4_RS00245 or PP4_RS04565 or PP4_RS03510 or PP4_RS19835 | -
DASYNI16: isohexadecanoyl-phosphatidate cytidylyltransferase | CTP + H+ + 1,2-diisohexadecanoyl-sn-glycerol 3-phosphate (14-methyl-pentadecanoyl, iso-C16) => CDP-1,2-diisohexadecanoylglycerol (14-methyl-pentadecanoyl, iso-C16) + Diphosphate | cytoplasm | 2.7.7.41 | PP4_RS21020 or PP4_RS03505 | -
PGSAI16: isohexadecanoyl-CDPdiacylglycerolsn-glycerol-3-phosphate 3-phosphatidyltransferase | CDP-1,2-diisohexadecanoylglycerol (14-methyl-pentadecanoyl, iso-C16) + Glycerol 3-phosphate => CMP + H+ + Phosphatidylglycerophosphate (14-methylpentadecanoyl, iso-C16) | cytoplasm | 2.7.8.5 | pgsA [PP4_RS08455] or PP4_RS03530 | -
PGPPI16: isohexadecanoyl-Phosphatidylglycerophosphate phosphohydrolase | H2O + Phosphatidylglycerophosphate (14-methylpentadecanoyl, iso-C16) => Phosphatidylglycerol (14-methylpentadecanoyl, iso-C16) + phosphate | cytoplasm | 3.1.3.27 | PP4_RS02860 | -
PSSAI16: isohexadecanoyl-CDPdiacylglycerol-serine O-phosphatidyltransferase | CDP-1,2-diisohexadecanoylglycerol (14-methyl-pentadecanoyl, iso-C16) + L-serine => CMP + H+ + Phosphatidylserine (14-methyl-pentadecanoyl, iso-C16) | cytoplasm | 2.7.8.8 | pssA [PP4_RS23480] or pssA [PP4_RS10810] | -
PSDI16: isohexadecanoyl-phosphatidylserine decarboxylase | H+ + Phosphatidylserine (14-methyl-pentadecanoyl, iso-C16) => CO2 + Phosphatidylethanolamine (14-methyl-pentadecanoyl, iso-C16) | cytoplasm | 4.1.1.65 | asd [PP4_RS25075] | -
G3PATI17: isoheptadecanoyl-glycerol-3-phosphate O-acyltransferase | Glycerol 3-phosphate + fa11coa, Iso-C17:0 CoA Isoheptadecanoyl-CoA => 1-isoheptadecanoyl-sn-glycerol 3-phosphate (15-methyl-hexadecanoyl, iso-C17) + CoA | cytoplasm | 2.3.1.15 | plsB [PP4_RS21125] or (plsX [PP4_RS19515] and plsY [PP4_RS02150]) | -
ACOAAGPATI17: isoheptadecanoyl-1-acylglycerol-3-phosphate O-acyltransferase | 1-isoheptadecanoyl-sn-glycerol 3-phosphate (15-methyl-hexadecanoyl, iso-C17) + fa11coa, Iso-C17:0 CoA Isoheptadecanoyl-CoA => CoA + 1,2-diisoheptadecanoyl-sn-glycerol 3-phosphate (15-methyl-hexadecanoyl, iso-C17) | cytoplasm | 2.3.1.51 | PP4_RS03510 or PP4_RS04565 or PP4_RS19835 or PP4_RS00245 | -
DASYNI17: isoheptadecanoyl-phosphatidate cytidylyltransferase | CTP + H+ + 1,2-diisoheptadecanoyl-sn-glycerol 3-phosphate (15-methyl-hexadecanoyl, iso-C17) => CDP-1,2-diisoheptadecanoylglycerol (15-methyl-hexadecanoyl, iso-C17) + Diphosphate | cytoplasm | 2.7.7.41 | PP4_RS21020 or PP4_RS03505 | -
PGSAI17: isoheptadecanoyl-CDPdiacylglycerolsn-glycerol-3-phosphate 3-phosphatidyltransferase | CDP-1,2-diisoheptadecanoylglycerol (15-methyl-hexadecanoyl, iso-C17) + Glycerol 3-phosphate => CMP + H+ + Phosphatidylglycerophosphate (15-methyl-hexadecanoyl, iso-C17) | cytoplasm | 2.7.8.5 | pgsA [PP4_RS08455] or PP4_RS03530 | -
PGPPI17: isoheptadecanoyl-Phosphatidylglycerophosphate phosphohydrolase | H2O + Phosphatidylglycerophosphate (15-methyl-hexadecanoyl, iso-C17) => Phosphatidylglycerol (15-methyl-hexadecanoyl, iso-C17) + phosphate | cytoplasm | 3.1.3.27 | PP4_RS02860 | -
PSSAI17: isoheptadecanoyl-CDPdiacylglycerol-serine O-phosphatidyltransferase | CDP-1,2-diisoheptadecanoylglycerol (15-methyl-hexadecanoyl, iso-C17) + L-serine => CMP + H+ + Phosphatidylserine (15-methyl-hexadecanoyl, iso-C17) | cytoplasm | 2.7.8.8 | pssA [PP4_RS10810] or pssA [PP4_RS23480] | -
PSDI17: isoheptadecanoyl-phosphatidylserine decarboxylase | H+ + Phosphatidylserine (15-methyl-hexadecanoyl, iso-C17) => CO2 + Phosphatidylethanolamine (15-methyl-hexadecanoyl, iso-C17) | cytoplasm | 4.1.1.65 | asd [PP4_RS25075] | -
G3PD1: Glycerol-3-Phosphate Dehydrogenase (NAD) | Glycerol 3-phosphate + NAD+ <=> Dihydroxyacetone phosphate + H+ + NADH | cytoplasm | 1.1.1.94 | PP4_RS08095 | -
G3PD2: glycerol-3-phosphate dehydrogenase (NADP) | Glycerol 3-phosphate + NADP+ => Dihydroxyacetone phosphate + H+ + NADPH | cytoplasm | 1.1.1.94 | PP4_RS08095 | -
G3PD5: glycerol-3-phosphate dehydrogenase (ubiquinone-8) | Glycerol 3-phosphate + Ubiquinone-8 => Dihydroxyacetone phosphate + Ubiquinol-8 | cytoplasm | 1.1.99.5 | glpD [PP4_RS05165] | -
G3PD6: glycerol-3-phosphate dehydrogenase (menaquinone-8) | Glycerol 3-phosphate + Menaquinone 8 => Dihydroxyacetone phosphate + Menaquinol 8 | cytoplasm | 1.1.99.5 | glpD [PP4_RS05165] | -
G3PD7: glycerol-3-phosphate dehydrogenase (demethylmenaquinone-8) | 2-Demethylmenaquinone 8 + Glycerol 3-phosphate => 2-Demethylmenaquinol 8 + Dihydroxyacetone phosphate | cytoplasm | 1.1.99.5 | glpD [PP4_RS05165] | -
G3PD8i: glycerol 3 phosphate dehydrogenase FAD irreversible | FAD + Glycerol 3-phosphate => Dihydroxyacetone phosphate + FADH2 | cytoplasm | - | glpD [PP4_RS05165] | -
PSSA140: Phosphatidylserine syntase (n-C14:0) | CDP-1,2-ditetradecanoylglycerol + L-serine => CMP + H+ + phosphatidylserine (ditetradecanoyl, n-C14:0) | cytoplasm | 2.7.8.8 | pssA [PP4_RS10810] or pssA [PP4_RS23480] | -
PSD140: Phosphatidylserine decarboxylase (n-C14:0) | H+ + phosphatidylserine (ditetradecanoyl, n-C14:0) => CO2 + phosphatidylethanolamine (ditetradecanoyl, n-C14:0) | cytoplasm | 4.1.1.65 | asd [PP4_RS25075] | -
DAGK120: diacylglycerol kinase (n-C12:0) | 1,2-Diacyl-sn-glycerol (didodecanoyl, n-C12:0) + ATP => ADP + H+ + 1,2-didodecanoyl-sn-glycerol 3-phosphate | cytoplasm | 2.7.1.107 | PP4_RS20825 | -
DAGK140: diacylglycerol kinase (n-C14:0) | 1,2-Diacyl-sn-glycerol (ditetradecanoyl, n-C14:0) + ATP => ADP + H+ + 1,2-ditetradecanoyl-sn-glycerol 3-phosphate | cytoplasm | 2.7.1.107 | PP4_RS20825 | -
DAGK141: diacylglycerol kinase (n-C14:1) | 1,2-Diacyl-sn-glycerol (ditetradec-7-enoyl, n-C14:1) + ATP => ADP + H+ + 1,2-ditetradec-7-enoyl-sn-glycerol 3-phosphate | cytoplasm | 2.7.1.107 | PP4_RS20825 | -
DAGK160: diacylglycerol kinase (n-C16:0) | 1,2-Diacyl-sn-glycerol (dihexadecanoyl, n-C16:0) + ATP => ADP + H+ + 1,2-dihexadecanoyl-sn-glycerol 3-phosphate | cytoplasm | 2.7.1.107 | PP4_RS20825 | -
DAGK161: diacylglycerol kinase (n-C16:1) | 1,2-Diacyl-sn-glycerol (dihexadec-9-enoyl, n-C16:1) + ATP => ADP + H+ + 1,2-dihexadec-9-enoyl-sn-glycerol 3-phosphate | cytoplasm | 2.7.1.107 | PP4_RS20825 | -
DAGK180: diacylglycerol kinase (n-C18:0) | 1,2-Diacyl-sn-glycerol (dioctadecanoyl, n-C18:0) + ATP => ADP + H+ + 1,2-dioctadecanoyl-sn-glycerol 3-phosphate | cytoplasm | 2.7.1.107 | PP4_RS20825 | -
DAGK181: diacylglycerol kinase (n-C18:1) | 1,2-Diacyl-sn-glycerol (dioctadec-11-enoyl, n-C18:1) + ATP => ADP + H+ + 1,2-dioctadec-11-enoyl-sn-glycerol 3-phosphate | cytoplasm | 2.7.1.107 | PP4_RS20825 | -
GPDDA1: Glycerophosphodiester Phosphodiesterase (Glycerophosphocholine) | sn-Glycero-3-phosphocholine + H2O => Choline + Glycerol 3-phosphate + H+ | cytoplasm | 3.1.4.2, 3.1.4.46 | PP4_RS18605 | -
IAHDGK: anteisoheptadecanoyl-Diacylglycerol kinase | 1,2-Dianteisoheptadecanoyl-sn-glycerol + ATP => ADP + H+ + 1,2-dianteisoheptadecanoyl-sn-glycerol 3-phosphate (14-methyl-hexadecanoyl, anteiso-C17) | cytoplasm | 2.7.1.107 | PP4_RS20825 | -
IAPDGK: anteisopentadecanoyl-Diacylglycerol kinase | 1,2-Dianteisopentadecanoyl-sn-glycerol + ATP => ADP + H+ + 1,2-dianteisopentadecanoyl-sn-glycerol 3-phosphate (12-methyl-tetradecanoyl, anteiso-C15) | cytoplasm | 2.7.1.107 | PP4_RS20825 | -
IHDGK: isoheptadecanoyl-Diacylglycerol kinase | 1,2-Diisoheptadecanoyl-sn-glycerol + ATP => ADP + H+ + 1,2-diisoheptadecanoyl-sn-glycerol 3-phosphate (15-methyl-hexadecanoyl, iso-C17) | cytoplasm | 2.7.1.107 | PP4_RS20825 | -
IHXDGK: isohexadecanoyl-Diacylglycerol kinase | 1,2-Diisohexadecanoyl-sn-glycerol + ATP => ADP + H+ + 1,2-diisohexadecanoyl-sn-glycerol 3-phosphate (14-methyl-pentadecanoyl, iso-C16) | cytoplasm | 2.7.1.107 | PP4_RS20825 | -
IPDGK: isopentadecanoyl-Diacylglycerol kinase | 1,2-Diisopentadecanoyl-sn-glycerol + ATP => ADP + H+ + 1,2-diisopentadecanoyl-sn-glycerol 3-phosphate (13-methyl-tetradecanoyl, iso-C15) | cytoplasm | 2.7.1.107 | PP4_RS20825 | -
ITDGK: isotetradecanoyl-Diacylglycerol kinase | 1,2-Diisotetradecanoyl-sn-glycerol + ATP => ADP + H+ + 1,2-diisotetradecanoyl-sn-glycerol 3-phosphate (12-methyl-tridecanoyl, iso-C14) | cytoplasm | 2.7.1.107 | PP4_RS20825 | -
LPLIPAL1E120: Lysophospholipase L1 (2-acylglycerophosphoethanolamine, n-C12:0) | 1-Acyl-sn-glycero-3-phosphoethanolamine (n-C12:0) + H2O => laurate + sn-Glycero-3-phosphoethanolamine + H+ | cytoplasm | 3.1.1.5 | PP4_RS26330 or PP4_RS06480 | -
GPDDA2: Glycerophosphodiester phosphodiesterase (Glycerophosphoethanolamine) | sn-Glycero-3-phosphoethanolamine + H2O => Ethanolamine + Glycerol 3-phosphate + H+ | cytoplasm | 3.1.4.46 | PP4_RS18605 | -
LPLIPAL1E140: Lysophospholipase L1 (2-acylglycerophosphoethanolamine, n-C14:0) | 1-Acyl-sn-glycero-3-phosphoethanolamine (n-C14:0) + H2O => sn-Glycero-3-phosphoethanolamine + H+ + tetradecanoate (n-C14:0) | cytoplasm | 3.1.1.5 | PP4_RS06480 or PP4_RS26330 | -
LPLIPAL1E141: Lysophospholipase L1 (2-acylglycerophosphoethanolamine, n-C14:1) | 1-Acyl-sn-glycero-3-phosphoethanolamine (n-C14:1) + H2O => sn-Glycero-3-phosphoethanolamine + H+ + tetradecenoate (n-C14:1) | cytoplasm | 3.1.1.5 | PP4_RS06480 or PP4_RS26330 | -
LPLIPAL1E160: Lysophospholipase L1 (2-acylglycerophosphoethanolamine, n-C16:0) | 1-Acyl-sn-glycero-3-phosphoethanolamine (n-C16:0) + H2O => sn-Glycero-3-phosphoethanolamine + H+ + Hexadecanoate (n-C16:0) | cytoplasm | 3.1.1.5 | PP4_RS06480 or PP4_RS26330 | -
LPLIPAL1E161: Lysophospholipase L1 (2-acylglycerophosphoethanolamine, n-C16:1) | 1-Acyl-sn-glycero-3-phosphoethanolamine (n-C16:1) + H2O => sn-Glycero-3-phosphoethanolamine + H+ + Hexadecenoate (n-C16:1) | cytoplasm | 3.1.1.5 | PP4_RS06480 or PP4_RS26330 | -
LPLIPAL1E180: Lysophospholipase L1 (2-acylglycerophosphoethanolamine, n-C18:0) | 1-Acyl-sn-glycero-3-phosphoethanolamine (n-C18:0) + H2O => sn-Glycero-3-phosphoethanolamine + H+ + octadecanoate (n-C18:0) | cytoplasm | 3.1.1.5 | PP4_RS06480 or PP4_RS26330 | -
LPLIPAL1E181: Lysophospholipase L1 (2-acylglycerophosphoethanolamine, n-C18:1) | 1-Acyl-sn-glycero-3-phosphoethanolamine (n-C18:1) + H2O => sn-Glycero-3-phosphoethanolamine + H+ + octadecenoate (n-C18:1) | cytoplasm | 3.1.1.5 | PP4_RS26330 or PP4_RS06480 | -
LPLIPAL1G120: Lysophospholipase L1 (2-acylglycerophosphoglycerol, n-C12:0) | 1-Acyl-sn-glycero-3-phosphoglycerol (n-C12:0) + H2O => laurate + Glycerophosphoglycerol + H+ | cytoplasm | 3.1.1.5 | PP4_RS06480 or PP4_RS26330 | -
GPDDA4: Glycerophosphodiester phosphodiesterase (Glycerophosphoglycerol) | Glycerophosphoglycerol + H2O => Glycerol 3-phosphate + Glycerol + H+ | cytoplasm | 3.1.4.46 | PP4_RS18605 | -
LPLIPAL1G140: Lysophospholipase L1 (2-acylglycerophosphoglycerol, n-C14:0) | 1-Acyl-sn-glycero-3-phosphoglycerol (n-C14:0) + H2O => Glycerophosphoglycerol + H+ + tetradecanoate (n-C14:0) | cytoplasm | 3.1.1.5 | PP4_RS06480 or PP4_RS26330 | -
LPLIPAL1G141: Lysophospholipase L1 (2-acylglycerophosphoglycerol, n-C14:1) | 1-Acyl-sn-glycero-3-phosphoglycerol (n-C14:1) + H2O => Glycerophosphoglycerol + H+ + tetradecenoate (n-C14:1) | cytoplasm | 3.1.1.5 | PP4_RS06480 or PP4_RS26330 | -
LPLIPAL1G160: Lysophospholipase L1 (2-acylglycerophosphoglycerol, n-C16:0) | 1-Acyl-sn-glycero-3-phosphoglycerol (n-C16:0) + H2O => Glycerophosphoglycerol + H+ + Hexadecanoate (n-C16:0) | cytoplasm | 3.1.1.5 | PP4_RS26330 or PP4_RS06480 | -
LPLIPAL1G161: Lysophospholipase L1 (2-acylglycerophosphoglycerol, n-C16:1) | 1-Acyl-sn-glycero-3-phosphoglycerol (n-C16:1) + H2O => Glycerophosphoglycerol + H+ + Hexadecenoate (n-C16:1) | cytoplasm | 3.1.1.5 | PP4_RS26330 or PP4_RS06480 | -
LPLIPAL1G180: Lysophospholipase L1 (2-acylglycerophosphoglycerol, n-C18:0) | 1-Acyl-sn-glycero-3-phosphoglycerol (n-C18:0) + H2O => Glycerophosphoglycerol + H+ + octadecanoate (n-C18:0) | cytoplasm | 3.1.1.5 | PP4_RS26330 or PP4_RS06480 | -
LPLIPAL1G181: Lysophospholipase L1 (2-acylglycerophosphoglycerol, n-C18:1) | 1-Acyl-sn-glycero-3-phosphoglycerol (n-C18:1) + H2O => Glycerophosphoglycerol + H+ + octadecenoate (n-C18:1) | cytoplasm | 3.1.1.5 | PP4_RS26330 or PP4_RS06480 | -
LPLIPAL2A120: Lysophospholipase L2 (2-acylglycerophosphotidate, n-C12:0) | 2-dodecanoyl-sn-glycerol 3-phosphate + H2O => laurate + Glycerol 3-phosphate + 2 H+ | cytoplasm | 3.1.1.5 | PP4_RS26330 or PP4_RS06480 | -
LPLIPAL2A140: Lysophospholipase L2 (2-acylglycerophosphotidate, n-C14:0) | 2-tetradecanoyl-sn-glycerol 3-phosphate + H2O => Glycerol 3-phosphate + 2 H+ + tetradecanoate (n-C14:0) | cytoplasm | 3.1.1.5 | PP4_RS26330 or PP4_RS06480 | -
LPLIPAL2A141: Lysophospholipase L2 (2-acylglycerophosphotidate, n-C14:1) | 2-tetradec-7-enoyl-sn-glycerol 3-phosphate + H2O => Glycerol 3-phosphate + 2 H+ + tetradecenoate (n-C14:1) | cytoplasm | 3.1.1.5 | PP4_RS26330 or PP4_RS06480 | -
LPLIPAL2A160: Lysophospholipase L2 (2-acylglycerophosphotidate, n-C16:0) | 2-hexadecanoyl-sn-glycerol 3-phosphate + H2O => Glycerol 3-phosphate + 2 H+ + Hexadecanoate (n-C16:0) | cytoplasm | 3.1.1.5 | PP4_RS06480 or PP4_RS26330 | -
LPLIPAL2A161: Lysophospholipase L2 (2-acylglycerophosphotidate, n-C16:1) | 2-hexadec-9-enoyl-sn-glycerol 3-phosphate + H2O => Glycerol 3-phosphate + 2 H+ + Hexadecenoate (n-C16:1) | cytoplasm | 3.1.1.5 | PP4_RS26330 or PP4_RS06480 | -
LPLIPAL2A180: Lysophospholipase L2 (2-acylglycerophosphotidate, n-C18:0) | 2-octadecanoyl-sn-glycerol 3-phosphate + H2O => Glycerol 3-phosphate + 2 H+ + octadecanoate (n-C18:0) | cytoplasm | 3.1.1.5 | PP4_RS26330 or PP4_RS06480 | -
LPLIPAL2A181: Lysophospholipase L2 (2-acylglycerophosphotidate, n-C18:1) | 2-octadec-11-enoyl-sn-glycerol 3-phosphate + H2O => Glycerol 3-phosphate + 2 H+ + octadecenoate (n-C18:1) | cytoplasm | 3.1.1.5 | PP4_RS06480 or PP4_RS26330 | -
LPLIPAL2E120: Lysophospholipase L2 (2-acylglycerophosphoethanolamine, n-C12:0) | 2-Acyl-sn-glycero-3-phosphoethanolamine (n-C12:0) + H2O => laurate + sn-Glycero-3-phosphoethanolamine + H+ | cytoplasm | 3.1.1.5 | PP4_RS26330 or PP4_RS06480 | -
LPLIPAL2E140: Lysophospholipase L2 (2-acylglycerophosphoethanolamine, n-C14:0) | 2-Acyl-sn-glycero-3-phosphoethanolamine (n-C14:0) + H2O => sn-Glycero-3-phosphoethanolamine + H+ + tetradecanoate (n-C14:0) | cytoplasm | 3.1.1.5 | PP4_RS26330 or PP4_RS06480 | -
LPLIPAL2E141: Lysophospholipase L2 (2-acylglycerophosphoethanolamine, n-C14:1) | 2-Acyl-sn-glycero-3-phosphoethanolamine (n-C14:1) + H2O => sn-Glycero-3-phosphoethanolamine + H+ + tetradecenoate (n-C14:1) | cytoplasm | 3.1.1.5 | PP4_RS26330 or PP4_RS06480 | -
LPLIPAL2E160: Lysophospholipase L2 (2-acylglycerophosphoethanolamine, n-C16:0) | 2-Acyl-sn-glycero-3-phosphoethanolamine (n-C16:0) + H2O => sn-Glycero-3-phosphoethanolamine + H+ + Hexadecanoate (n-C16:0) | cytoplasm | 3.1.1.5 | PP4_RS06480 or PP4_RS26330 | -
LPLIPAL2E161: Lysophospholipase L2 (2-acylglycerophosphoethanolamine, n-C16:1) | 2-Acyl-sn-glycero-3-phosphoethanolamine (n-C16:1) + H2O => sn-Glycero-3-phosphoethanolamine + H+ + Hexadecenoate (n-C16:1) | cytoplasm | 3.1.1.5 | PP4_RS26330 or PP4_RS06480 | -
LPLIPAL2E180: Lysophospholipase L2 (2-acylglycerophosphoethanolamine, n-C18:0) | 2-Acyl-sn-glycero-3-phosphoethanolamine (n-C18:0) + H2O => sn-Glycero-3-phosphoethanolamine + H+ + octadecanoate (n-C18:0) | cytoplasm | 3.1.1.5 | PP4_RS06480 or PP4_RS26330 | -
LPLIPAL2E181: Lysophospholipase L2 (2-acylglycerophosphoethanolamine, n-C18:1) | 2-Acyl-sn-glycero-3-phosphoethanolamine (n-C18:1) + H2O => sn-Glycero-3-phosphoethanolamine + H+ + octadecenoate (n-C18:1) | cytoplasm | 3.1.1.5 | PP4_RS06480 or PP4_RS26330 | -
LPLIPAL2G120: Lysophospholipase L2 (2-acylglycerophosphoglycerol, n-C12:0) | 2-Acyl-sn-glycero-3-phosphoglycerol (n-C12:0) + H2O => laurate + Glycerophosphoglycerol + H+ | cytoplasm | 3.1.1.5 | PP4_RS26330 or PP4_RS06480 | -
LPLIPAL2G140: Lysophospholipase L2 (2-acylglycerophosphoglycerol, n-C14:0) | 2-Acyl-sn-glycero-3-phosphoglycerol (n-C14:0) + H2O => Glycerophosphoglycerol + H+ + tetradecanoate (n-C14:0) | cytoplasm | 3.1.1.5 | PP4_RS06480 or PP4_RS26330 | -
LPLIPAL2G141: Lysophospholipase L2 (2-acylglycerophosphoglycerol, n-C14:1) | 2-Acyl-sn-glycero-3-phosphoglycerol (n-C14:1) + H2O => Glycerophosphoglycerol + H+ + tetradecenoate (n-C14:1) | cytoplasm | 3.1.1.5 | PP4_RS06480 or PP4_RS26330 | -
LPLIPAL2G160: Lysophospholipase L2 (2-acylglycerophosphoglycerol, n-C16:0) | 2-Acyl-sn-glycero-3-phosphoglycerol (n-C16:0) + H2O => Glycerophosphoglycerol + H+ + Hexadecanoate (n-C16:0) | cytoplasm | 3.1.1.5 | PP4_RS26330 or PP4_RS06480 | -
LPLIPAL2G161: Lysophospholipase L2 (2-acylglycerophosphoglycerol, n-C16:1) | 2-Acyl-sn-glycero-3-phosphoglycerol (n-C16:1) + H2O => Glycerophosphoglycerol + H+ + Hexadecenoate (n-C16:1) | cytoplasm | 3.1.1.5 | PP4_RS26330 or PP4_RS06480 | -
LPLIPAL2G180: Lysophospholipase L2 (2-acylglycerophosphoglycerol, n-C18:0) | 2-Acyl-sn-glycero-3-phosphoglycerol (n-C18:0) + H2O => Glycerophosphoglycerol + H+ + octadecanoate (n-C18:0) | cytoplasm | 3.1.1.5 | PP4_RS06480 or PP4_RS26330 | -
LPLIPAL2G181: Lysophospholipase L2 (2-acylglycerophosphoglycerol, n-C18:1) | 2-Acyl-sn-glycero-3-phosphoglycerol (n-C18:1) + H2O => Glycerophosphoglycerol + H+ + octadecenoate (n-C18:1) | cytoplasm | 3.1.1.5 | PP4_RS06480 or PP4_RS26330 | -